# Cardiolipin Biosynthesis CL(14:0/18:0/a-21:0/23:0) (SMP0200795)

Organism: Homo sapiens
Category: Metabolite Pathway / Metabolic

## Summary
Cardiolipin (CL) is an important component of the inner mitochondrial membrane where it constitutes about 20% of the total lipid composition. It is essential for the optimal function of numerous enzymes that are involved in mitochondrial energy metabolism (Wikipedia). Cardiolipin biosynthesis occurs mainly in the mitochondria, but there also exists an alternative synthesis route for CDP-diacylglycerol that takes place in the endoplasmic reticulum. This second route may supplement this pathway. All membrane-localized enzymes are coloured dark green in the image. First, dihydroxyacetone phosphate (or glycerone phosphate) from glycolysis is used by the cytosolic enzyme glycerol-3-phosphate dehydrogenase [NAD(+)] to synthesize sn-glycerol 3-phosphate. Second, the mitochondrial outer membrane enzyme glycerol-3-phosphate acyltransferase esterifies an acyl-group to the sn-1 position of sn-glycerol 3-phosphate to form 1-acyl-sn-glycerol 3-phosphate (lysophosphatidic acid or LPA). Third, the enzyme 1-acyl-sn-glycerol-3-phosphate acyltransferase converts LPA into phosphatidic acid (PA or 1,2-diacyl-sn-glycerol 3-phosphate) by esterifying an acyl-group to the sn-2 position of the glycerol backbone. PA is then transferred to the inner mitochondrial membrane to continue cardiolipin synthesis. Fourth, magnesium-dependent phosphatidate cytidylyltransferase catalyzes the conversion of PA into CDP-diacylglycerol. Fifth, CDP-diacylglycerol--glycerol-3-phosphate 3-phosphatidyltransferase synthesizes phosphatidylglycerophosphate (PGP). Sixth, phosphatidylglycerophosphatase and protein-tyrosine phosphatase dephosphorylates PGP to form phosphatidylglycerol (PG). Last, cardiolipin synthase catalyzes the synthesis of cardiolipin by transferring a phosphatidyl group from a second CDP-diacylglycerol to PG. It requires a divalent metal cation cofactor.

## References
PMID 16678169, PMID 21173190, PMID 22409430, PMID 16460752, PMID 24549054, PMID 7772607, PMID 14702039, PMID 17974005